SRR9220141.asm1 (Gibbons-Lab/2021_microbiome_course_data): Aromatic Compound degradation
Organism: an organism or community that the file does not name
6 reactions and 2 genes.
The model file names no subsystems; reactions are grouped by the subsystem or pathway that their identifiers have in BiGG, VMH, KEGG or MetaCyc, so a group may be only a fragment of its pathway.

1. Benzoate CoA ligase (BCOALIG), EC 6.2.1.25
   ATP + Benzoate + CoA + 4 H+ → AMP + Benzoyl-CoA + Diphosphate  (cytosol)

2. Benzoylsuccinyl-CoA thiolase (BSCT)
   CoA + 4 H+ + O-Succinylbenzoyl-CoA ⇌ Benzoyl-CoA + Succinyl-CoA  (cytosol)

3. Succinyl:4-hydroxybenzoate CoA transferase (SUCBZT2)
   4-Hydroxybenzoate + Succinyl-CoA ⇌ 4 hydroxybenoyl CoA + Succinate  (cytosol)

4. 4-hydroxybenzoate--coenzyme A ligase (BCOALIG2), EC 6.2.1.27
   4-Hydroxybenzoate + ATP + CoA → 4 hydroxybenoyl CoA + AMP + Diphosphate  (cytosol)

5. Benzylsuccinate synthase (BZSS), EC 4.1.99.11
   Fumarate + Toluene ⇌ Benzylsuccinate  (cytosol)
   Genes: k141_42_36

6. 2-[hydroxy(phenyl)methyl]-succinyl-CoA dehydrogenase (HMPSCD)
   (Hydroxymethylphenyl)succinyl-CoA + NAD+ ⇌ H+ + NADH + O-Succinylbenzoyl-CoA  (cytosol)
   Genes: k141_103_18

Genes: k141_42_36, k141_103_18